Cardiolipin Biosynthesis CL(18:0/20:5(5Z,8Z,11Z,14Z,17Z)/22:6(4Z,7Z,10Z,13Z,16Z,19Z)/22:5(4Z,7Z,10Z,13Z,16Z)) (SMP0213312)

Organism: Homo sapiens
Category: Metabolite Pathway / Metabolic

Reactions among these elements:
1. Dihydroxyacetone phosphate + NADH => Glycerol 3-phosphate + NAD; catalyst: Glycerol-3-phosphate dehydrogenase [NAD(+)], cytoplasmic (GPD1)
2. CDP-DG(18:0/20:5(5Z,8Z,11Z,14Z,17Z)) + Glycerol 3-phosphate => PGP(18:0/20:5(5Z,8Z,11Z,14Z,17Z)) + Cytidine monophosphate; catalyst: CDP-diacylglycerol--glycerol-3-phosphate 3-phosphatidyltransferase, mitochondrial
3. LysoPA(18:0/0:0) + Eicosapentaenoyl-CoA => Coenzyme A + PA(18:0/20:5(5Z,8Z,11Z,14Z,17Z)); catalyst: 1-Acyl-sn-glycerol-3-phosphate acyltransferase epsilon

Proteins:
Glycerol-3-phosphate dehydrogenase [NAD(+)], cytoplasmic (GPD1, P21695); 1-Acyl-sn-glycerol-3-phosphate acyltransferase epsilon (AGPAT5, Q9NUQ2); Phosphatidate cytidylyltransferase 2 (CDS2, O95674); CDP-diacylglycerol--glycerol-3-phosphate 3-phosphatidyltransferase, mitochondrial (PGS1, Q32NB8); Phosphatidylglycerophosphatase and protein-tyrosine phosphatase 1 (PTPMT1, Q8WUK0); Cardiolipin synthase (CRLS1, Q9UJA2); Glycerol-3-phosphate acyltransferase

Genes in the diagram:
GPAM

Metabolites:
CDP-DG(18:0/20:5(5Z,8Z,11Z,14Z,17Z)); CDP-DG(22:6(4Z,7Z,10Z,13Z,16Z,19Z)/22:5(4Z,7Z,10Z,13Z,16Z)); Coenzyme A; Cytidine monophosphate; Cytidine triphosphate; Dihydroxyacetone phosphate; Eicosapentaenoyl-CoA; Glycerol 3-phosphate; Heptadecanoyl-CoA; Hydrogen Ion; LysoPA(18:0/0:0); NAD; NADH; PA(18:0/20:5(5Z,8Z,11Z,14Z,17Z)); PG(16:0/16:0); PGP(18:0/20:5(5Z,8Z,11Z,14Z,17Z)); Phosphate; Pyrophosphate; Water

Description:
Cardiolipin (CL) is an important component of the inner mitochondrial membrane where it constitutes about 20% of the total lipid composition. It is essential for the optimal function of numerous enzymes that are involved in mitochondrial energy metabolism (Wikipedia). Cardiolipin biosynthesis occurs mainly in the mitochondria, but there also exists an alternative synthesis route for CDP-diacylglycerol that takes place in the endoplasmic reticulum. This second route may supplement this pathway. All membrane-localized enzymes are coloured dark green in the image. First, dihydroxyacetone phosphate (or glycerone phosphate) from glycolysis is used by the cytosolic enzyme glycerol-3-phosphate dehydrogenase [NAD(+)] to synthesize sn-glycerol 3-phosphate. Second, the mitochondrial outer membrane enzyme glycerol-3-phosphate acyltransferase esterifies an acyl-group to the sn-1 position of sn-glycerol 3-phosphate to form 1-acyl-sn-glycerol 3-phosphate (lysophosphatidic acid or LPA). Third, the enzyme 1-acyl-sn-glycerol-3-phosphate acyltransferase converts LPA into phosphatidic acid (PA or 1,2-diacyl-sn-glycerol 3-phosphate) by esterifying an acyl-group to the sn-2 position of the glycerol backbone. PA is then transferred to the inner mitochondrial membrane to continue cardiolipin synthesis. Fourth, magnesium-dependent phosphatidate cytidylyltransferase catalyzes the conversion of PA into CDP-diacylglycerol. Fifth, CDP-diacylglycerol--glycerol-3-phosphate 3-phosphatidyltransferase synthesizes phosphatidylglycerophosphate (PGP). Sixth, phosphatidylglycerophosphatase and protein-tyrosine phosphatase dephosphorylates PGP to form phosphatidylglycerol (PG). Last, cardiolipin synthase catalyzes the synthesis of cardiolipin by transferring a phosphatidyl group from a second CDP-diacylglycerol to PG. It requires a divalent metal cation cofactor.

References:
PMID 16678169, PMID 21173190, PMID 22409430, PMID 18238778, PMID 16460752, PMID 24549054, PMID 7772607, PMID 14702039, PMID 17974005